Nicotinate and nicotinamide metabolism in Succinatimonas hippei (metagenomic species pangenome msp_1276)
Subsystem of Gut microbiome atlas model msp_1276, a genome-scale metabolic model of Succinatimonas hippei (metagenomic species pangenome msp_1276). It holds 14 reactions.
The model file names no subsystems; reactions are grouped by the subsystem or pathway that their identifiers have in BiGG, VMH, KEGG or MetaCyc, so a group may be only a fragment of its pathway.

reaction | equation | compartment | EC | gene rule | PMID
NAD+ phosphohydrolase | H2O + NAD => AMP + Nicotinamide ribonucleotide | cytosol | 3.6.1.22, 3.6.1.9 | - | -
ATP:nicotinamide-nucleotide adenylyltransferase | ATP + Nicotinamide ribonucleotide <=> NAD + PPi | cytosol | 2.7.7.1, 2.7.7.18 | - | -
Nicotinamide-D-ribonucleotide amidohydrolase | H2O + Nicotinamide ribonucleotide => NH3 + Nicotinate ribonucleotide | cytosol | 3.5.1.42 | - | -
Nicotinate D-ribonucleotide:pyrophosphate phosphoribosyltransferase | PPi + Nicotinate ribonucleotide <=> H+ + PRPP + Niacin | cytosol | 2.4.2.11 | - | -
Nicotinate-nucleotide:pyrophosphate phosphoribosyltransferase | CO2 + PPi + Nicotinate ribonucleotide <=> 2 H+ + PRPP + Quinolinate | cytosol | 2.4.2.19 | - | -
ATP:nicotinamide-nucleotide adenylyltransferase | ATP + Nicotinate ribonucleotide <=> PPi + Deamido-NAD | cytosol | 2.7.7.1, 2.7.7.18 | - | -
Deamido-NAD+:L-glutamine amido-ligase (AMP-forming) | H2O + ATP + L-Glutamine + Deamido-NAD => NAD + PPi + AMP + L-Glutamate | cytosol | 6.3.5.1 | - | -
Deamino-NAD+ nucleotidohydrolase | H2O + Deamido-NAD => AMP + Nicotinate ribonucleotide | cytosol | 3.6.1.9, 3.6.1.22 | - | -
Nicotinate D-ribonucleotide phosphohydrolase | H2O + Nicotinate ribonucleotide => Phosphate + H+ + Nicotinate D-ribonucleoside | cytosol | 3.1.3.5 | - | -
Nicotinamide ribonucleotide phosphohydrolase | H2O + Nicotinamide ribonucleotide => Phosphate + H+ + N-Ribosylnicotinamide | cytosol | 3.1.3.5 | - | -
N-Ribosylnicotinamide ribohydrolase | H2O + N-Ribosylnicotinamide => H+ + D-Ribose + Nicotinamide | cytosol | 3.2.2.1 | - | -
Nicotinamide amidohydrolase | H2O + Nicotinamide => NH3 + Niacin | cytosol | 3.5.1.19 | - | -
ATP:NAD+ 2'-phosphotransferase | ATP + NAD => NADP + ADP | cytosol | 2.7.1.23 | - | -
NADPH:NAD+ oxidoreductase (B-specific) | NAD + NADPH <=> NADH + NADP | cytosol | 1.6.1.1, 1.6.1.2 | - | -